Lactobacillus reuteri MM2-3 (opencobra/cobratoolbox): Citric acid cycle
Organism: Limosilactobacillus reuteri MM2-3
3 reactions and 2 genes.

1. fumarate reductase (FRD7)
   Fumarate + Ubiquinol-8 -> Ubiquinone-8 + Succinate  (cytosol)

2. Fumarase (FUM), EC 4.2.1.2
   Fumarate + H2O <-> (S)-malate(2-)  (cytosol)
   Genes: 585517.3.peg.726

3. malic enzyme (NAD) (ME1), EC 1.1.1.38, 1.1.1.39
   (S)-malate(2-) + NAD+ -> CO2 + NADH + pyruvate  (cytosol)
   Genes: 585517.3.peg.727

Genes: 585517.3.peg.726, 585517.3.peg.727